Cardiolipin Biosynthesis CL(a-13:0/i-16:0/i-22:0/i-20:0)[rac] (SMP0568153, PW601429)

Organism: Bos taurus
Category: Metabolite Pathway / Metabolic
Propagated by homology from SMP0440242

Summary:
Cardiolipin (CL) is an important component of the inner mitochondrial membrane where it constitutes about 20% of the total lipid composition. It is essential for the optimal function of numerous enzymes that are involved in mitochondrial energy metabolism (Wikipedia). Cardiolipin biosynthesis occurs mainly in the mitochondria, but there also exists an alternative synthesis route for CDP-diacylglycerol that takes place in the endoplasmic reticulum. This second route may supplement this pathway. All membrane-localized enzymes are coloured dark green in the image. First, dihydroxyacetone phosphate (or glycerone phosphate) from glycolysis is used by the cytosolic enzyme glycerol-3-phosphate dehydrogenase [NAD(+)] to synthesize sn-glycerol 3-phosphate. Second, the mitochondrial outer membrane enzyme glycerol-3-phosphate acyltransferase esterifies an acyl-group to the sn-1 position of sn-glycerol 3-phosphate to form 1-acyl-sn-glycerol 3-phosphate (lysophosphatidic acid or LPA). Third, the enzyme 1-acyl-sn-glycerol-3-phosphate acyltransferase converts LPA into phosphatidic acid (PA or 1,2-diacyl-sn-glycerol 3-phosphate) by esterifying an acyl-group to the sn-2 position of the glycerol backbone. PA is then transferred to the inner mitochondrial membrane to continue cardiolipin synthesis. Fourth, magnesium-dependent phosphatidate cytidylyltransferase catalyzes the conversion of PA into CDP-diacylglycerol. Fifth, CDP-diacylglycerol--glycerol-3-phosphate 3-phosphatidyltransferase synthesizes phosphatidylglycerophosphate (PGP). Sixth, phosphatidylglycerophosphatase and protein-tyrosine phosphatase dephosphorylates PGP to form phosphatidylglycerol (PG). Last, cardiolipin synthase catalyzes the synthesis of cardiolipin by transferring a phosphatidyl group from a second CDP-diacylglycerol to PG. It requires a divalent metal cation cofactor.

Proteins:
Glycerol-3-phosphate dehydrogenase [NAD(+)], cytoplasmic (GPD1, Q5EA88); Glycerol-3-phosphate dehydrogenase [NAD(+)], cytoplasmic (GPD1, Q2HJE6); Phosphatidate cytidylyltransferase 2 (CDS2, A0JNC1); CDP-diacylglycerol--glycerol-3-phosphate 3-phosphatidyltransferase, mitochondrial (PGS1, Q2KJ28); Glycerol-3-phosphate acyltransferase; 1-Acyl-sn-glycerol-3-phosphate acyltransferase epsilon; Phosphatidylglycerophosphatase and protein-tyrosine phosphatase 1; Cardiolipin synthase

Genes in the diagram:
GPAM, AGPAT4, PTPMT1, CRLS1

Metabolites:
Anteisotridecanoyl-CoA; CDP-DG(a-13:0/i-16:0); CDP-DG(i-22:0/i-20:0); Coenzyme A; Cytidine monophosphate; Cytidine triphosphate; Dihydroxyacetone phosphate; Glycerol 3-phosphate; Hydrogen Ion; Isohexadecanoyl-CoA; LysoPA(a-13:0/0:0); NAD; NADH; PA(a-13:0/i-16:0); PG(16:0/16:0); PGP(a-13:0/i-16:0); Phosphate; Pyrophosphate; Water

Reactions among these elements:
1. Dihydroxyacetone phosphate + NADH => Glycerol 3-phosphate + NAD; enzyme: Glycerol-3-phosphate dehydrogenase [NAD(+)], cytoplasmic (GPD1)
2. Anteisotridecanoyl-CoA + Glycerol 3-phosphate => Coenzyme A + LysoPA(a-13:0/0:0); enzyme: Glycerol-3-phosphate acyltransferase
3. LysoPA(a-13:0/0:0) + Isohexadecanoyl-CoA => PA(a-13:0/i-16:0) + Coenzyme A; enzyme: 1-Acyl-sn-glycerol-3-phosphate acyltransferase epsilon
4. Cytidine triphosphate + PA(a-13:0/i-16:0) => Pyrophosphate + CDP-DG(a-13:0/i-16:0); enzyme: Phosphatidate cytidylyltransferase 2
5. CDP-DG(a-13:0/i-16:0) + Glycerol 3-phosphate => PGP(a-13:0/i-16:0) + Cytidine monophosphate; enzyme: CDP-diacylglycerol--glycerol-3-phosphate 3-phosphatidyltransferase, mitochondrial

References:
PMID 16305752, PMID 16276094, PMID 19393038